Cardiolipin Biosynthesis CL(i-12:0/a-15:0/18:2(9Z,11Z)/a-21:0)[rac] (SMP0591659)

Organism: Rattus norvegicus
Category: Metabolite Pathway / Metabolic
Propagated by homology from SMP0362266

Description
Cardiolipin (CL) is an important component of the inner mitochondrial membrane where it constitutes about 20% of the total lipid composition. It is essential for the optimal function of numerous enzymes that are involved in mitochondrial energy metabolism (Wikipedia). Cardiolipin biosynthesis occurs mainly in the mitochondria, but there also exists an alternative synthesis route for CDP-diacylglycerol that takes place in the endoplasmic reticulum. This second route may supplement this pathway. All membrane-localized enzymes are coloured dark green in the image. First, dihydroxyacetone phosphate (or glycerone phosphate) from glycolysis is used by the cytosolic enzyme glycerol-3-phosphate dehydrogenase [NAD(+)] to synthesize sn-glycerol 3-phosphate. Second, the mitochondrial outer membrane enzyme glycerol-3-phosphate acyltransferase esterifies an acyl-group to the sn-1 position of sn-glycerol 3-phosphate to form 1-acyl-sn-glycerol 3-phosphate (lysophosphatidic acid or LPA). Third, the enzyme 1-acyl-sn-glycerol-3-phosphate acyltransferase converts LPA into phosphatidic acid (PA or 1,2-diacyl-sn-glycerol 3-phosphate) by esterifying an acyl-group to the sn-2 position of the glycerol backbone. PA is then transferred to the inner mitochondrial membrane to continue cardiolipin synthesis. Fourth, magnesium-dependent phosphatidate cytidylyltransferase catalyzes the conversion of PA into CDP-diacylglycerol. Fifth, CDP-diacylglycerol--glycerol-3-phosphate 3-phosphatidyltransferase synthesizes phosphatidylglycerophosphate (PGP). Sixth, phosphatidylglycerophosphatase and protein-tyrosine phosphatase dephosphorylates PGP to form phosphatidylglycerol (PG). Last, cardiolipin synthase catalyzes the synthesis of cardiolipin by transferring a phosphatidyl group from a second CDP-diacylglycerol to PG. It requires a divalent metal cation cofactor.

References
PMID 15057822, PMID 22673903, PMID 15489334, PMID 15632090